KBase model GCF_001922545.1: Aminobenzoate degradation
Organism: Borreliella garinii
3 reactions.
The model file names no subsystems; reactions are grouped by the subsystem or pathway that their identifiers have in BiGG, VMH, KEGG or MetaCyc, so a group may be only a fragment of its pathway.

- H2O + NADP + Catechol => NADPH + O2 + H+ + Phenol in the cytosol. phenol,NADPH:oxogen oxidoreductase (2-hydroxylating) (EC 1.14.13.7), no gene assigned.
- NADP + CO2 + NH3 + Catechol => NADPH + O2 + 3 H+ + Anthranilate in the cytosol. Anthranilate,NADPH:oxygen oxidoreductase (1,2-hydroxylating, deaminating, decarboxylating) (EC 1.14.12.1), no gene assigned.
- CO2 + H2O2 + p-Hydroxybenzaldehyde => O2 + H+ + (S)-4-Hydroxymandelate in the cytosol. (S)-2-Hydroxy-2-(4-hydroxyphenyl)acetate:oxygen 1-oxidoreductase (EC 1.1.3.19), no gene assigned.